Lactobacillus rossiae DSM 15814 (Tjmoutinho/Lactobacillus): Arginine and proline metabolism
Organism: Furfurilactobacillus rossiae DSM 15814
17 reactions and 17 genes.
The model file names no subsystems; reactions are grouped by the subsystem or pathway that their identifiers have in BiGG, VMH, KEGG or MetaCyc, so a group may be only a fragment of its pathway.

- H2O + H+ + Creatinine <=> NH3 + N-Methylhydantoin in the cytosol. Creatinine iminohydrolase (EC 3.5.4.1, 3.5.4.21), encoded by 1114972_._6_._peg_._2409.
- NH3 + 2,5-Dioxopentanoate => H2O + H+ + 1-Pyrroline-4-hydroxy-2-carboxylate in the cytosol. 1-Pyrroline-4-hydroxy-2-carboxylate aminohydrolase (decyclizing) (EC 3.5.4.22), encoded by 1114972_._6_._peg_._2411.
- L-Glutamate5-semialdehyde => H2O + H+ + 1-Pyrroline-5-carboxylate in the cytosol. L-glutamate 5-semialdehyde dehydratase (spontaneous), no gene assigned.
- NADP + L-Proline <=> NADPH + 2 H+ + 1-Pyrroline-5-carboxylate in the cytosol. L-Proline:NADP+ 5-oxidoreductase (EC 1.5.1.2), encoded by 1114972_._6_._peg_._1977.
- NAD + L-Proline <=> NADH + 2 H+ + 1-Pyrroline-5-carboxylate in the cytosol. L-Proline:NAD+ 5-oxidoreductase (EC 1.5.1.2), encoded by 1114972_._6_._peg_._1977.
- H2O + NADP + gamma-glutamyl-gamma-butyraldehyde => NADPH + 2 H+ + gamma-Glutamyl-GABA in the cytosol. gamma-glutamyl-gamma aminobutyric acid dehydrogenase (EC 1.2.1.-), encoded by 1114972_._6_._peg_._2733.
- H2O + L-Arginine => NH3 + Citrulline in the cytosol. L-Arginine iminohydrolase (EC 3.5.3.6), encoded by 1114972_._6_._peg_._2188 or 1114972_._6_._peg_._2188.
- Carbamoylphosphate + N-Acetylornithine => Phosphate + H+ + N-Acetyl-L-citrulline in the cytosol. carbamoyl-phosphate:N2-acetyl-L-ornithine carbamoyltransferase (EC 2.1.3.9), encoded by 1114972_._6_._peg_._2476 or 1114972_._6_._peg_._782.
- H2O + NAD + 4-Aminobutanal => NADH + 2 H+ + GABA in the cytosol. 4-aminobutanal:NAD+ 1-oxidoreductase (EC 1.2.1.-, 1.2.1.19, 1.2.1.3), encoded by 1114972_._6_._peg_._2733 or 1114972_._6_._peg_._2763.
- H2O + 4-Guanidinobutanoate <=> Urea + GABA in the cytosol. 4-Guanidinobutanoate amidinohydrolase (EC 3.5.3.7), encoded by 1114972_._6_._peg_._2298.
- L-Arginine + GABA <=> Ornithine + 4-Guanidinobutanoate in the cytosol. L-Arginine:4-aminobutanoate amidinotransferase (EC 2.1.4.1), encoded by 1114972_._6_._peg_._2293.
- Ornithine + H+ => CO2 + Putrescine in the cytosol. L-ornithine carboxy-lyase (putrescine-forming) (EC 4.1.1.17), encoded by (1114972_._6_._peg_._23 or 1114972_._6_._peg_._31) or 1114972_._6_._peg_._2727.
- Ornithine => NH3 + L-Proline in the cytosol. L-ornithine ammonia-lyase (cyclizing; L-proline-forming) (EC 4.3.1.12), encoded by 1114972_._6_._peg_._2619.
- Ornithine + Carbamoylphosphate => Phosphate + H+ + Citrulline in the cytosol. Carbamoyl-phosphate:L-ornithine carbamoyltransferase (EC 2.1.3.3), encoded by 1114972_._6_._peg_._2187.
- H2O + NAD + gamma-glutamyl-gamma-butyraldehyde => NADH + 2 H+ + gamma-Glutamyl-GABA in the cytosol. rxn05126 (EC 1.2.1.-), encoded by 1114972_._6_._peg_._2733.
- 2 H2O + 2 H+ + N2-Succinyl-L-arginine => CO2 + 2 NH3 + N2-Succinyl-L-ornithine in the cytosol. N2-succinyl-L-arginine iminohydrolase (decarboxylating) (EC 2.6.1.69, 3.5.3.23), encoded by 1114972_._6_._peg_._2188.
- H2O + Agmatine => NH3 + N-Carbamoylputrescine in the cytosol. Agmatine iminohydrolase (EC 3.5.3.12), encoded by 1114972_._6_._peg_._4 or 1114972_._6_._peg_._6.

Genes: 1114972_._6_._peg_._2409, 1114972_._6_._peg_._23, 1114972_._6_._peg_._31, 1114972_._6_._peg_._2727, 1114972_._6_._peg_._2411, 1114972_._6_._peg_._2733, 1114972_._6_._peg_._2188, 1114972_._6_._peg_._2619, 1114972_._6_._peg_._2298, 1114972_._6_._peg_._1977, 1114972_._6_._peg_._2476, 1114972_._6_._peg_._782, 1114972_._6_._peg_._2293, 1114972_._6_._peg_._2763, 1114972_._6_._peg_._4, 1114972_._6_._peg_._6, 1114972_._6_._peg_._2187